blankName (saracardoso/Metabolic_Models): ROS detoxification
Organism: Homo sapiens
10 reactions and 4 genes.

reaction | equation | compartment | EC | gene rule | PMID
MAR03960 | 2 H+ + 2 O2- → H2O2 + O2 | cytosol | 1.15.1.1 | SOD3 or SOD2 or SOD1 | 17603022, 6240978, 7876265
MAR03980 | 2 H2O2 → 2 H2O + O2 | cytosol | 1.11.1.6 | CAT | 12054464, 1657986 Closed in the default model.
MAR03982 | 2 H2O2 → 2 H2O + O2 | mitochondria | 1.11.1.6 | CAT | 12054464, 1657986
MAR04767 | bilirubin + bilirubin-bisglucuronoside → 2 bilirubin-monoglucuronoside | endoplasmic reticulum | 2.4.1.95 | - | -
MAR06608 | hydroxide → hydroxyl radical | cytosol | - | - | - Closed in the default model.
MAR08409 | 2 H+ + 2 O2- → H2O2 + O2 | extracellular | 1.15.1.1 | SOD3 | -
MAR08410 | 2 H+ + 2 O2- → H2O2 + O2 | mitochondria | 1.15.1.1 | SOD2 | -
MAR08413 | 2 H+ + 2 O2- → H2O2 + O2 | nucleus | 1.15.1.1 | SOD1 | -
MAR08415 | 2 H+ + 2 O2- → H2O2 + O2 | peroxisome | 1.15.1.1 | SOD1 | -
Catalase | 2 H2O2 → 2 H2O + O2 | endoplasmic reticulum | - | - | - Closed in the default model.

Genes: SOD3, SOD2, SOD1, CAT